Protein export - Haemophilus influenzae R2866 (nontypeable)
KEGG pathway hiz03060
Organism: Haemophilus influenzae R2866 (nontypeable) (Prokaryotes > Bacteria > other Gammaproteobacteria > Haemophilus)
Genes are placed on KEGG's reference pathway by orthology. The organism may not use every step.
Class: Genetic Information Processing > Folding, sorting and degradation

[Genes]
  secY (R2866_1596): Protein translocase subunit SecY [K03076]
  secE (R2866_1758): Probable preprotein translocase SecE subunit [K03073]
  secG (R2866_0130): Protein-export membrane protein SecG [K03075]
  secD (R2866_0344): General secretory pathway component SecD [K03072]
  secF (R2866_0345): General secretory pathway component SecF [K03074]
  yajC (R2866_0343): General secretory pathway component YajC [K03210]
  yidC (R2866_1383): Inner membrane translocation protein YidC [K03217]
  secA (R2866_1474): Preprotein translocase, subunit SecA [K03070; EC 7.4.2.8]
  secB (R2866_1652): Protein export chaperone SecB [K03071]
  ffh (R2866_0492): 4.5S-RNP protein, GTP-binding export factor, part of signal recognition particle with 4.5 RNA [K03106; EC 3.6.5.4]
  ffs (R2866_1245): 4.5S RNA [K01983]
  ftsY (R2866_1626): Signal recognition particle receptor FtsY [K03110]
  tatA (R2866_0402): Sec-independent protein secretion pathway component TatA [K03116]
  tatB (R2866_0401): Sec-independent protein secretion pathway component TatB [K03117]
  tatC (R2866_0400): Sec-independent protein secretion pathway component TatC [K03118]
  lepB (R2866_0690): Leader peptidase (signal peptidase I), serine protease [K03100; EC 3.4.21.89]
  lspA (R2866_1379): Lipoprotein signal peptidase [K03101; EC 3.4.23.36]
